# Pentose phosphate pathway - Ruminococcus sp. FMB-CY1
KEGG pathway ruc00030
Organism: Ruminococcus sp. FMB-CY1 (Prokaryotes > Bacteria > Clostridia > Ruminococcus)
Projected from a reference pathway through KEGG orthologs, so not all of it need apply to this organism.
Only part of this genome's gene assignments is listed here.
Class: Metabolism > Carbohydrate metabolism

The pentose phosphate pathway is a process of glucose turnover that produces NADPH as reducing equivalents and pentoses as essential parts of nucleotides. There are two different phases in the pathway. One is irreversible oxidative phase in which glucose-6P is converted to ribulose-5P by oxidative decarboxylation, and NADPH is generated. The other is reversible non-oxidative phase in which phosphorylated sugars are interconverted to generate xylulose-5P, ribulose-5P, and ribose-5P. Phosphoribosyl pyrophosphate (PRPP) formed from ribose-5P is an activated compound used in the biosynthesis of histidine and purine/pyrimidine nucleotides. This pathway map also shows the Entner-Doudoroff pathway where 6-P-gluconate is dehydrated and then cleaved into pyruvate and glyceraldehyde-3P.

## Formaldehyde assimilation, ribulose monophosphate pathway (module M00345, partly present)
1. D-Ribulose 5-phosphate + Formaldehyde <=> D-arabino-Hex-3-ulose 6-phosphate. Reaction R05338.
2. D-arabino-Hex-3-ulose 6-phosphate <=> D-Fructose 6-phosphate. Reaction R05339.
3. D-Fructose 6-phosphate => D-Fructose 1,6-bisphosphate. ATP + D-Fructose 6-phosphate <=> ADP + D-Fructose 1,6-bisphosphate (R00756, EC 2.7.1.11). Catalysed by 6-phosphofructokinase 1: pfkA (LCN94_03805).
4. D-Fructose 1,6-bisphosphate <=> D-Glyceraldehyde 3-phosphate. D-Fructose 1,6-bisphosphate <=> Glycerone phosphate + D-Glyceraldehyde 3-phosphate (R01068, EC 4.1.2.13). Catalysed by fructose-bisphosphate aldolase, class II: fba (LCN94_01190).

## Further reactions
* D-Ribulose 5-phosphate <=> D-Xylulose 5-phosphate (R01529, EC 5.1.3.1). Catalysed by ribulose-phosphate 3-epimerase: rpe (LCN94_10970).
* D-Ribulose 5-phosphate <=> D-Ribose 5-phosphate. D-Ribose 5-phosphate <=> D-Ribulose 5-phosphate (R01056, EC 5.3.1.6). Catalysed by ribose 5-phosphate isomerase B: rpiB (LCN94_06550).
* D-Fructose 6-phosphate <=> alpha-D-Glucose 6-phosphate. alpha-D-Glucose 6-phosphate <=> D-Fructose 6-phosphate (R13199, EC 5.3.1.9). Catalysed by glucose-6-phosphate isomerase: LCN94_06230.
* alpha-D-Glucose 6-phosphate <=> beta-D-Glucose 6-phosphate (R02739, EC 5.3.1.9). Catalysed by glucose-6-phosphate isomerase: LCN94_06230.
* D-Fructose 1,6-bisphosphate => D-Fructose 6-phosphate. D-Fructose 1,6-bisphosphate + H2O <=> D-Fructose 6-phosphate + Orthophosphate (R00762, EC 3.1.3.11). Catalysed by fructose-1,6-bisphosphatase III: LCN94_10290.
* alpha-D-Glucose 6-phosphate <=> beta-D-Fructose 6-phosphate (R02740, EC 5.3.1.9). Catalysed by glucose-6-phosphate isomerase: LCN94_06230.
